One subsystem of AGORA2 Staphylococcus aureus subsp aureus C160, a genome-scale metabolic model of Staphylococcus aureus subsp aureus C160, version 2.01: 6 reactions and 6 genes.

1. D-Fructose 1-Phosphate D-Glyceraldehyde-3-Phosphate-Lyase, EC 4.1.2.13
   D-Fructose 1-phosphate <=> Dihydroxyacetone phosphate + D-Glyceraldehyde  (cytosol)
   Genes: SFAG_RS18735
   Rhea 30854; KEGG R02568; MetaNetX MNXR99460

2. Hexokinase (D-Mannose:ATP), EC 2.7.1.1, 2.7.1.7
   ATP + D-Mannose => ADP + H+ + D-Mannose 6-phosphate  (cytosol)
   Rhea 11031; KEGG R01326; MetaNetX MNXR95795

3. Mannose-6-Phosphate Isomerase, EC 5.3.1.8
   D-Mannose 6-phosphate <=> D-Fructose 6-phosphate  (cytosol)
   Genes: SFAG_RS07985 or SFAG_RS18825
   KEGG R01819; MetaNetX MNXR101382

4. mannitol-1-phosphate 5-dehydrogenase, EC 1.1.1.17
   D-Mannitol 1-phosphate + NAD+ <=> D-Fructose 6-phosphate + H+ + NADH  (cytosol)
   Genes: SFAG_RS18880
   MetaNetX MNXR83262

5. Phosphomannomutase, EC 5.4.2.8
   D-Mannose 1-phosphate <=> D-Mannose 6-phosphate  (cytosol)
   Genes: SFAG_RS07265
   Rhea 11143; KEGG R01818; MetaNetX MNXR101729

6. Hexokinase (D-Fructose:ATP), EC 2.7.1.1, 2.7.1.4
   ATP + D-Fructose => ADP + D-Fructose 6-phosphate + H+  (cytosol)
   Genes: SFAG_RS18280
   KEGG R00867; MetaNetX MNXR100614

Genes: SFAG_RS18735, SFAG_RS18280, SFAG_RS18880, SFAG_RS07985, SFAG_RS18825, SFAG_RS07265

Subsystem: Fructose and mannose metabolism